One subsystem of AGORA2 Enterococcus faecalis TX0017, a genome-scale metabolic model of Enterococcus faecalis TX0017, version 2.01: 25 reactions and 35 genes.

reaction | equation | compartment | EC | gene rule | PMID
5-dehydro-D-gluconate reductase | 5-Dehydro-D-gluconate + H+ + NADPH <=> D-gluconate + NADP+ | cytosol | 1.1.1.69 | WP_002355302.1 | -
Gluconate dehydratase | D-gluconate => 2-Dehydro-3-deoxy-D-gluconate + H2O | cytosol | 4.2.1.39 | HMPREF9500_RS07325 | -
gluconokinase | ATP + D-gluconate => 6-Phospho-D-gluconate + ADP + H+ | cytosol | 2.7.1.12 | HMPREF9500_RS14995 or HMPREF9500_RS14995 | -
6-phosphogluconate dehydratase | 6-Phospho-D-gluconate => 2-Dehydro-3-deoxy-D-gluconate 6-phosphate + H2O | cytosol | 4.2.1.12 | - | -
2-dehydro-3-deoxy-phosphogluconate aldolase | 2-Dehydro-3-deoxy-D-gluconate 6-phosphate => Glyceraldehyde 3-phosphate + Pyruvate | cytosol | 4.1.2.14 | - | -
2-Deoxy-D-ribose-5-phosphate acetaldehyde-lyase | 2-deoxy-D-ribose 5-phosphate(2-) <=> Acetaldehyde + Glyceraldehyde 3-phosphate | cytosol | 4.1.2.4 | HMPREF9500_RS17895 | -
Transketolase | alpha-D-Ribose 5-phosphate + D-xylulose 5-phosphate(2-) <=> Glyceraldehyde 3-phosphate + Sedoheptulose 7-phosphate | cytosol | 2.2.1.1 | 749497.3.330_42.peg | -
Transketolase | D-Erythrose 4-phosphate + D-xylulose 5-phosphate(2-) <=> D-Fructose 6-phosphate + Glyceraldehyde 3-phosphate | cytosol | 2.2.1.1 | 749497.3.330_42.peg | -
ATPSedoheptulose 7-phosphate 1-phosphotransferase | ATP + Sedoheptulose 7-phosphate => ADP + H+ + Sedoheptulose 1,7-bisphosphate | cytosol | 2.7.1.11 | HMPREF9500_RS15115 or HMPREF9500_RS16650 | -
Sedoheptulose 1,7-bisphosphate D-glyceraldehyde-3-phosphate-lyase | Sedoheptulose 1,7-bisphosphate <=> Dihydroxyacetone phosphate + D-Erythrose 4-phosphate | cytosol | 4.1.2.13 | HMPREF9500_RS16095 | -
Phosphogluconate Dehydrogenase | 6-Phospho-D-gluconate + NADP+ => CO2 + NADPH + D-ribulose 5-phosphate(2-) | cytosol | 1.1.1.351, 1.1.1.44 | 749497.3.2139_18.peg or 749497.3.2246_18.peg or 749497.3.2247_18.peg | -
Ribulose 5-Phosphate 3-Epimerase | D-ribulose 5-phosphate(2-) <=> D-xylulose 5-phosphate(2-) | cytosol | 5.1.3.1 | (HMPREF9500_RS14455 or HMPREF9500_RS05030 or WP_002354925.1) or (WP_002356893.1 or HMPREF9500_RS06940) | -
Ribose-5-Phosphate Isomerase | alpha-D-Ribose 5-phosphate <=> D-ribulose 5-phosphate(2-) | cytosol | 5.3.1.6 | 749497.3.2802_39.peg | -
Deoxyribokinase | ATP + 2-deoxy-D-ribose => 2-deoxy-D-ribose 5-phosphate(2-) + ADP + H+ | cytosol | 2.7.1.15 | WP_033656212.1 or HMPREF9500_RS12625 | -
2-Deoxy-D-Ribose 1-Phosphate 1, 5-Phosphomutase Ec:5.4.2.7 | 2-Deoxy-D-ribose 1-phosphate <=> 2-deoxy-D-ribose 5-phosphate(2-) | cytosol | 5.4.2.7 | WP_002356179.1 or HMPREF9500_RS17940 | -
glucose 6-phosphate dehydrogenase | D-Glucose 6-phosphate + NADP+ => 6-phospho-D-glucono-1,5-lactone + H+ + NADPH | cytosol | - | HMPREF9500_RS15315 or WP_002355906.1 | -
6-Phosphogluconolactonase | 6-phospho-D-glucono-1,5-lactone + H2O => 6-Phospho-D-gluconate + H+ | cytosol | 3.1.1.31 | 749497.3.773_32.peg | -
Glucose dehydrogenase (ubiquinone-8 as acceptor) | D-glucose [extracellular space] + H2O [extracellular space] + Ubiquinone-8 [cytosol] => D-gluconate [extracellular space] + H+ [extracellular space] + Ubiquinol-8 [cytosol] | several | - | - | -
beta-D-Glucose:NAD+ 1-oxoreductase | beta D-glucose + NAD+ <=> Gluconolactone + H+ + NADH | cytosol | 1.1.1.47 | 749497.3.507_16.peg | -
beta-D-Glucose:NADP+ 1-oxoreductase | beta D-glucose + NADP+ <=> Gluconolactone + H+ + NADPH | cytosol | 1.1.1.47 | 749497.3.507_16.peg | -
ATP:Sedoheptulose 1-Phosphotransferase | Sedoheptulose + ATP <=> Sedoheptulose 1-phosphate + ADP + H+ | cytosol | 2.7.1.3 | HMPREF9500_RS17865 | -
Phosphopentomutase | alpha-D-Ribose 1-phosphate <=> alpha-D-Ribose 5-phosphate | cytosol | 5.4.2.-, 5.4.2.2, 5.4.2.7 | (HMPREF9500_RS17940 or WP_002356179.1) or (WP_002354875.1 or HMPREF9500_RS14635 or WP_002355844.1 or HMPREF9500_RS11675) | -
Phosphoribosylpyrophosphate Synthetase | ATP + alpha-D-Ribose 5-phosphate <=> AMP + H+ + 5-Phospho-alpha-D-ribose 1-diphosphate | cytosol | 2.7.6.1 | HMPREF9500_RS14645 or WP_002381060.1 or HMPREF9500_RS18450 | -
Ribokinase | ATP + D-ribose => ADP + H+ + alpha-D-Ribose 5-phosphate | cytosol | 2.7.1.15 | HMPREF9500_RS12625 or WP_033656212.1 | -
D-Ribulokinase | ATP + D-ribulose => ADP + H+ + D-ribulose 5-phosphate(2-) | cytosol | 2.7.1.47 | HMPREF9500_RS11215 or WP_002359422.1 | -

Subsystem: Pentose phosphate pathway